AGORA2 Bacillus cereus HuB4 4: Inositol phosphate metabolism
Organism: Bacillus cereus HuB4 4
4 reactions and 2 genes.

1. Myo-Inositol 1-Phosphatase, EC 3.1.3.25
   H2O + 1D-myo-inositol 1-phosphate(2-) => myo-inositol + phosphate  (cytosol)
   Genes: IGM_RS21845

2. Myo-Inositol 3-Phosphatase, EC 3.1.3.25
   H2O + 1D-myo-inositol 3-phosphate(2-) => myo-inositol + phosphate  (cytosol)
   Genes: IGM_RS21845

3. Myo-Inositol 4-Phosphatase, EC 3.1.3.25
   H2O + 1D-myo-inositol 4-phosphate(2-) => myo-inositol + phosphate  (cytosol)
   Genes: IGM_RS21845

4. ATP:1-phosphatidyl-1D-myo-inositol-4-phosphate 5-phosphotransferase
   ATP + 1-phosphatidyl-1D-myo-inositol 4-phosphate(3-) <=> ADP + H+ + phosphatidylinositol 4,5-bisphosphate  (cytosol)
   Genes: WP_000836666.1

Genes: IGM_RS21845, WP_000836666.1